Pentose phosphate pathway in Latilactobacillus sakei
Subsystem of Lactobacillus sakei strain RI-493 (Tjmoutinho/Lactobacillus), a genome-scale metabolic model of Latilactobacillus sakei. It holds 13 reactions and 14 genes.
The model file names no subsystems; reactions are grouped by the subsystem or pathway that their identifiers have in BiGG, VMH, KEGG or MetaCyc, so a group may be only a fragment of its pathway.

1. ATP:D-ribose 5-phosphotransferase (rxn00772_c), EC 2.7.1.15
   ATP + D-Ribose <-> ADP + H+ + ribose-5-phosphate  (cytosol)
   Genes: 1599__SBML_DOTASBML_DOT__peg_._1932

2. ATP:D-ribose-5-phosphate diphosphotransferase (rxn00770_c), EC 2.7.6.1
   ATP + ribose-5-phosphate <-> AMP + H+ + PRPP  (cytosol)
   Genes: 1599__SBML_DOTASBML_DOT__peg_._1087

3. D-Ribose 1,5-phosphomutase (rxn00778_c), EC 5.4.2.2, 5.4.2.7
   Ribose 1-phosphate <-> ribose-5-phosphate  (cytosol)
   Genes: 1599__SBML_DOTASBML_DOT__peg_._1796

4. ATP:2-dehydro-3-deoxy-D-gluconate 6-phosphotransferase (rxn01123_c), EC 2.7.1.178, 2.7.1.45
   ATP + 2-keto-3-deoxygluconate <-> ADP + H+ + 2-Keto-3-deoxy-6-phosphogluconate  (cytosol)
   Genes: 1599__SBML_DOTASBML_DOT__peg_._1515 or 1599__SBML_DOTASBML_DOT__peg_._65

5. 2-Deoxy-D-ribose 1-phosphate 1,5-phosphomutase (rxn01986_c), EC 5.4.2.7
   deoxyribose-1-phosphate <-> deoxyribose-5-phosphate  (cytosol)
   Genes: 1599__SBML_DOTASBML_DOT__peg_._1796

6. 2-deoxy-D-ribose-5-phosphate acetaldehyde-lyase (D-glyceraldehyde-3-phosphate-forming) (rxn00784_c), EC 4.1.2.4
   deoxyribose-5-phosphate <-> Acetaldehyde + Glyceraldehyde3-phosphate  (cytosol)
   Genes: 1599__SBML_DOTASBML_DOT__peg_._1797

7. Deoxyribokinase (rxn01987_c), EC 2.7.1.15
   ADP + H+ + deoxyribose-5-phosphate <-> ATP + Thyminose  (cytosol)
   Genes: 1599__SBML_DOTASBML_DOT__peg_._1932

8. ATP:D-Gluconate 6-phosphotransferase (rxn01275_c), EC 2.7.1.12
   ATP + GLCN <-> ADP + H+ + 6-Phospho-D-gluconate  (cytosol)
   Genes: 1599__SBML_DOTASBML_DOT__peg_._1135 or 1599__SBML_DOTASBML_DOT__peg_._1135

9. 6-Phospho-D-gluconate:NADP+ 2-oxidoreductase (decarboxylating) (rxn01115_c), EC 1.1.1.351, 1.1.1.44
   NADP + 6-Phospho-D-gluconate -> NADPH + CO2 + D-Ribulose5-phosphate  (cytosol)
   Genes: 1599__SBML_DOTASBML_DOT__peg_._1136 or 1599__SBML_DOTASBML_DOT__peg_._560

10. D-Ribulose-5-phosphate 3-epimerase (rxn01116_c), EC 5.1.3.1
   D-Ribulose5-phosphate <-> D-Xylulose5-phosphate  (cytosol)
   Genes: 1599__SBML_DOTASBML_DOT__peg_._1949 or 1599__SBML_DOTASBML_DOT__peg_._492

11. D-Xylulose 5-phosphate D-glyceraldehyde-3-phosphate-lyase (adding phosphate; acetyl-phosphate-forming) (rxn01187_c), EC 4.1.2.22, 4.1.2.9
   Phosphate + D-Xylulose5-phosphate -> H2O + Glyceraldehyde3-phosphate + Acetylphosphate  (cytosol)
   Genes: 1599__SBML_DOTASBML_DOT__peg_._1144

12. beta-D-Glucose-6-phosphate:NADP+ 1-oxoreductase (rxn01975_c), EC 1.1.1.49
   NADP + beta-D-Glucose 6-phosphate <-> NADPH + H+ + 6-phospho-D-glucono-1-5-lactone  (cytosol)
   Genes: 1599__SBML_DOTASBML_DOT__peg_._1194

13. 6-Phospho-D-glucono-1,5-lactone lactonohydrolase (rxn01476_c), EC 3.1.1.31
   H2O + 6-phospho-D-glucono-1-5-lactone -> H+ + 6-Phospho-D-gluconate  (cytosol)
   Genes: 1599__SBML_DOTASBML_DOT__peg_._1904

Genes: 1599__SBML_DOTASBML_DOT__peg_._1932, 1599__SBML_DOTASBML_DOT__peg_._1515, 1599__SBML_DOTASBML_DOT__peg_._65, 1599__SBML_DOTASBML_DOT__peg_._1949, 1599__SBML_DOTASBML_DOT__peg_._492, 1599__SBML_DOTASBML_DOT__peg_._1904, 1599__SBML_DOTASBML_DOT__peg_._1796, 1599__SBML_DOTASBML_DOT__peg_._1797, 1599__SBML_DOTASBML_DOT__peg_._1087, 1599__SBML_DOTASBML_DOT__peg_._1136, 1599__SBML_DOTASBML_DOT__peg_._560, 1599__SBML_DOTASBML_DOT__peg_._1144, 1599__SBML_DOTASBML_DOT__peg_._1135, 1599__SBML_DOTASBML_DOT__peg_._1194